One subsystem of reduced_model_ZeLa_P6_Bio144 (LewisLabUCSD/iCHO3K), a genome-scale metabolic model of an organism or community that the file does not name: 3 reactions and 2 genes.

1. adenine phosphoribosyltransferase, EC 2.4.2.7, 2.4.2.8
   adenine + 5-phospho-alpha-d-ribose 1-diphosphate -> amp c10h12n5o7p + diphosphate  (cytosol)
   Genes: Aprt

2. guanine phosphoribosyltransferase, EC 2.4.2.22, 2.4.2.7, 2.4.2.8
   5-phospho-alpha-d-ribose 1-diphosphate + guanine -> diphosphate + gmp c10h12n5o8p  (cytosol)
   Genes: Hprt1

3. hypoxanthine phosphoribosyltransferase (Hypoxanthine), EC 2.4.2.8
   5-phospho-alpha-d-ribose 1-diphosphate + hypoxanthine -> diphosphate + imp c10h11n4o8p  (cytosol)
   Genes: Hprt1

Subsystem: NUCLEOTIDE SALVAGE PATHWAY